A KEGG organism pathway
Organism: Shewanella baltica OS117 (Prokaryotes > Bacteria > other Gammaproteobacteria > Shewanella)
Genes are placed on KEGG's reference pathway by orthology. The organism may not use every step.

[Reaction sequence 1 (genes listed for only part of it)]
1. L-Glutamate => 4-Aminobutanoate. Reaction R00261. No gene is listed for this step.
2. 4-Aminobutanoate <=> Succinate semialdehyde. 4-Aminobutanoate + 2-Oxoglutarate <=> Succinate semialdehyde + L-Glutamate (R01648, EC 2.6.1.19). Catalysed by 4-aminobutyrate aminotransferase / (S)-3-amino-2-methylpropionate transaminase / 5-aminovalerate transaminase: Sbal117_1216.
3. Succinate semialdehyde => Succinate. Succinate semialdehyde + NAD+ + H2O <=> Succinate + NADH + H+ (R00713, EC 1.2.1.16). Catalysed by succinate-semialdehyde dehydrogenase / glutarate-semialdehyde dehydrogenase: Sbal117_1215, Sbal117_3496. Alternatively: Succinate semialdehyde + NADP+ + H2O <=> Succinate + NADPH + H+ (R00714, EC 1.2.1.16, 1.2.1.79). Catalysed by succinate-semialdehyde dehydrogenase / glutarate-semialdehyde dehydrogenase: Sbal117_1215, Sbal117_3496.

[Further reactions]
- Acetyl-CoA <=> Acetoacetyl-CoA. 2 Acetyl-CoA <=> CoA + Acetoacetyl-CoA (R00238, EC 2.3.1.9). Catalysed by acetyl-CoA C-acetyltransferase: Sbal117_1605.
- (S)-3-Hydroxy-3-methylglutaryl-CoA => Acetoacetate + Acetyl-CoA. (S)-3-Hydroxy-3-methylglutaryl-CoA <=> Acetyl-CoA + Acetoacetate (R01360, EC 4.1.3.4). Catalysed by hydroxymethylglutaryl-CoA lyase: Sbal117_2972.
- Acetoacetate <=> Acetoacetyl-CoA. Succinyl-CoA + Acetoacetate <=> Succinate + Acetoacetyl-CoA (R00410, EC 2.8.3.5). Catalysed by 3-oxoacid CoA-transferase subunit A: Sbal117_2973; 3-oxoacid CoA-transferase subunit B: Sbal117_2974.
- Succinate <=> Fumarate. Quinone + Succinate <=> Hydroquinone + Fumarate (R02164, EC 1.3.5.1). Catalysed by succinate dehydrogenase flavoprotein subunit: Sbal117_3904, Sbal117_4094; succinate dehydrogenase flavoprotein subunit: Sbal117_2654; succinate dehydrogenase iron-sulfur subunit: Sbal117_2653; succinate dehydrogenase cytochrome b subunit: Sbal117_2656; succinate dehydrogenase membrane anchor subunit: Sbal117_2655; succinate dehydrogenase iron-sulfur subunit: Sbal117_3905, Sbal117_4093; succinate dehydrogenase subunit C: Sbal117_3903, Sbal117_4095, Sbal117_4096.
- Fumarate <=> Succinate. Succinate + 2 Ferricytochrome c <=> Fumarate + 2 Ferrocytochrome c (R13137, EC 1.3.2.4). Catalysed by fumarate reductase (cytochrome): Sbal117_0955.
- Pyruvate => Acetyl-CoA. Acetyl-CoA + Formate <=> CoA + Pyruvate (R00212, EC 2.3.1.54). Catalysed by formate C-acetyltransferase: Sbal117_2803.
- Pyruvate => (S)-2-Acetolactate. (S)-2-Acetolactate + CO2 <=> 2 Pyruvate (R00226, EC 2.2.1.6). Catalysed by acetolactate synthase I/II/III large subunit: Sbal117_2518, Sbal117_4189; acetolactate synthase I/III small subunit: Sbal117_2519; acetolactate synthase II small subunit: Sbal117_4188.
- Butanal => Butanoyl-CoA. Butanal + CoA + NAD+ <=> Butanoyl-CoA + NADH + H+ (R01172, EC 1.2.1.10). Catalysed by acetaldehyde dehydrogenase / alcohol dehydrogenase: Sbal117_2041.
- Crotonoyl-CoA => Butanoyl-CoA. Butanoyl-CoA + NAD+ <=> Crotonoyl-CoA + NADH + H+ (R01171, EC 1.3.1.44). Catalysed by enoyl-[acyl-carrier protein] reductase / trans-2-enoyl-CoA reductase (NAD+): Sbal117_1723.
- Crotonoyl-CoA <=> (S)-3-Hydroxybutanoyl-CoA. (S)-3-Hydroxybutanoyl-CoA <=> Crotonoyl-CoA + H2O (R03026, EC 4.2.1.17). Catalysed by 3-hydroxyacyl-CoA dehydrogenase / enoyl-CoA hydratase / 3-hydroxybutyryl-CoA epimerase: Sbal117_2899; 3-hydroxyacyl-CoA dehydrogenase / enoyl-CoA hydratase / 3-hydroxybutyryl-CoA epimerase / enoyl-CoA isomerase: Sbal117_0021.
- (S)-3-Hydroxybutanoyl-CoA <=> Acetoacetyl-CoA. (S)-3-Hydroxybutanoyl-CoA + NAD+ <=> Acetoacetyl-CoA + NADH + H+ (R01975, EC 1.1.1.35). Catalysed by 3-hydroxyacyl-CoA dehydrogenase / enoyl-CoA hydratase / 3-hydroxybutyryl-CoA epimerase: Sbal117_2899; 3-hydroxyacyl-CoA dehydrogenase / enoyl-CoA hydratase / 3-hydroxybutyryl-CoA epimerase / enoyl-CoA isomerase: Sbal117_0021.
- (S)-3-Hydroxybutanoyl-CoA <=> (R)-3-Hydroxybutanoyl-CoA (R03276, EC 5.1.2.3). Catalysed by 3-hydroxyacyl-CoA dehydrogenase / enoyl-CoA hydratase / 3-hydroxybutyryl-CoA epimerase: Sbal117_2899; 3-hydroxyacyl-CoA dehydrogenase / enoyl-CoA hydratase / 3-hydroxybutyryl-CoA epimerase / enoyl-CoA isomerase: Sbal117_0021.
- Glutaconyl-1-CoA => Crotonoyl-CoA. Glutaconyl-1-CoA <=> Crotonoyl-CoA + CO2 (R03028, EC 1.3.8.6, 7.2.4.5). Catalysed by carboxybiotin decarboxylase: Sbal117_1129.

[Compounds on the reference map, across all species]
Pyruvate; Acetyl-CoA; L-Glutamate; 2-Oxoglutarate; Succinate; Succinyl-CoA; Fumarate; Methanol; Butanoyl-CoA; Acetoacetate; Acetone; Succinate semialdehyde; Butanoic acid; Acetoacetyl-CoA; 4-Aminobutanoate; (S)-3-Hydroxy-3-methylglutaryl-CoA; (R)-Malate; Diacetyl; (R)-Acetoin; Crotonoyl-CoA; 4-Hydroxybutanoic acid; (R)-3-Hydroxybutanoate; (S)-3-Hydroxybutanoyl-CoA; Maleic acid; Butanal; (S)-Acetoin; Propan-2-ol; Vinylacetyl-CoA; Glutaconyl-1-CoA; Butanoylphosphate; 2-Hydroxyglutarate; (R,R)-Butane-2,3-diol; (S,S)-Butane-2,3-diol; 2-Hydroxyglutaryl-CoA; (R)-3-Hydroxybutanoyl-CoA; (R)-3-((R)-3-Hydroxybutanoyloxy)butanoate; (S)-2-Acetolactate; 1-Butanol; Poly-beta-hydroxybutyrate; 3-Butynoate; 3-Butyn-1-al; 3-Butyn-1-ol; 4-Hydroxybutyryl-CoA; Methyl acetate; meso-2,3-Butanediol; Propane; Butane

The pathway described above: Butanoate metabolism - Shewanella baltica OS117
KEGG pathway sbs00650
Class: Metabolism > Carbohydrate metabolism

[Related pathways]
- Glycolysis / Gluconeogenesis; Citrate cycle (TCA cycle); Alanine, aspartate and glutamate metabolism; Arginine and proline metabolism; Pyruvate metabolism; Vitamin B6 metabolism
